One subsystem of KBase model GCF_000212695.1, a genome-scale metabolic model of Cellulomonas fimi ATCC 484: 9 reactions and 5 genes.
The model file names no subsystems; reactions are grouped by the subsystem or pathway that their identifiers have in BiGG, VMH, KEGG or MetaCyc, so a group may be only a fragment of its pathway.

1. rxn03012, EC 3.5.99.-
   L-2-Amino-6-oxopimelate -> H2O + H+ + tetrahydrodipicolinate  (cytosol)

2. Succinyl-CoA:2,3,4,5-tetrahydropyridine-2,6-dicarboxylate N-succinyltransferase, EC 2.3.1.117
   H2O + Succinyl-CoA + tetrahydrodipicolinate <-> CoA + N-Succinyl-L-2-amino-6-oxopimelate  (cytosol)
   Genes: CELF_RS14575

3. N-Succinyl-L-2,6-diaminoheptanedioate:2-oxoglutarate amino-transferase, EC 2.6.1.17
   2-Oxoglutarate + N-Succinyl-L-2,6-diaminopimelate <-> L-Glutamate + N-Succinyl-L-2-amino-6-oxopimelate  (cytosol)
   Genes: CELF_RS08370

4. N-Succinyl-LL-2,6-diaminoheptanedioate amidohydrolase, EC 3.5.1.18
   H2O + N-Succinyl-L-2,6-diaminopimelate <-> Succinate + LL-2,6-Diaminopimelate  (cytosol)
   Genes: CELF_RS14570

5. LL-2,6-Diaminoheptanedioate 2-epimerase, EC 5.1.1.7
   LL-2,6-Diaminopimelate <-> meso-2,6-Diaminopimelate  (cytosol)
   Genes: CELF_RS07950

6. meso-2,6-diaminoheptanedioate carboxy-lyase (L-lysine-forming), EC 4.1.1.20
   H+ + meso-2,6-Diaminopimelate -> CO2 + L-Lysine  (cytosol)
   Genes: CELF_RS14230

7. UDP-N-acetylmuramoyl-L-alanyl-D-glutamate:(L)-meso-2,6-diaminoheptanedioate gamma-ligase (ADP-forming), EC 6.3.2.13
   ATP + meso-2,6-Diaminopimelate + UDP-N-acetylmuramoyl-L-alanyl-D-glutamate -> ADP + Phosphate + H+ + UDP-N-acetylmuramoyl-L-alanyl-D-gamma-glutamyl-meso-2-6-diaminopimelate  (cytosol)

8. UDP-N-acetylmuramoyl-L-alanyl-D-glutamyl-meso-2,6-diaminoheptanedioate:D-alanyl-D-alanine ligase(ADP-forming), EC 6.3.2.10, 6.3.2.15
   ATP + Ala-Ala + UDP-N-acetylmuramoyl-L-alanyl-D-gamma-glutamyl-meso-2-6-diaminopimelate -> ADP + Phosphate + H+ + UDP-N-acetylmuramoyl-L-alanyl-D-glutamyl-6-carboxy-L-lysyl-D-alanyl- D-alanine  (cytosol)

9. 2,3,4,5-Tetrahydrodipicolinate:NADP+ oxidoreductase, EC 1.3.1.26
   NADPH + H+ + Dihydrodipicolinate -> NADP + tetrahydrodipicolinate  (cytosol)

Genes: CELF_RS07950, CELF_RS14230, CELF_RS08370, CELF_RS14575, CELF_RS14570

Subsystem: Lysine biosynthesis